Sphingolipid metabolism in Lactobacillus acidophilus 30SC
Subsystem of Lactobacillus acidophilus 30SC (Tjmoutinho/Lactobacillus), a genome-scale metabolic model of Lactobacillus acidophilus 30SC. It holds 5 reactions and 4 genes.
The model file names no subsystems; reactions are grouped by the subsystem or pathway that their identifiers have in BiGG, VMH, KEGG or MetaCyc, so a group may be only a fragment of its pathway.

reaction | equation | compartment | EC | gene rule | PMID
rxn11567_c: beta-D-Galactosyl-1,4-beta-D-glucosylceramide galactohydrolase | H2O + LacCer ⇌ Galactose + Glucocerebroside | cytosol | 3.2.1.23 | 891391_._3_._peg_._1590 | -
rxn11587_c: Digalactosylceramide galactohydrolase | H2O + Digalactosylceramide ⇌ Galactose + Cerebroside | cytosol | 3.2.1.22 | 891391_._3_._peg_._1807 | -
rxn02821_c: Acylneuraminyl hydrolase | Neu5Ac + Cerebroside ⇌ H2O + GM4 | cytosol | 3.2.1.18 | 891391_._3_._peg_._884 | -
rxn02409_c: beta-D-Galactosyl-1,4-beta-D-glucosylceramide galactohydrolase | H2O + LacCer ⇌ beta D-Galactose + Glucocerebroside | cytosol | 3.2.1.23 | 891391_._3_._peg_._1590 | -
rxn01844_c: Sphingomyelin cholinephosphohydrolase | H2O + Sphingomyelin ⇌ H+ + Ceramide + Phosphocholine | cytosol | 3.1.4.12 | 891391_._3_._peg_._950 | -

Genes: 891391_._3_._peg_._1590, 891391_._3_._peg_._950, 891391_._3_._peg_._884, 891391_._3_._peg_._1807